Cardiolipin Biosynthesis CL(i-12:0/a-13:0/a-21:0/a-25:0)[rac] (SMP0408272)

Organism: Mus musculus
Category: Metabolite Pathway / Metabolic

Description
Cardiolipin (CL) is an important component of the inner mitochondrial membrane where it constitutes about 20% of the total lipid composition. It is essential for the optimal function of numerous enzymes that are involved in mitochondrial energy metabolism (Wikipedia). Cardiolipin biosynthesis occurs mainly in the mitochondria, but there also exists an alternative synthesis route for CDP-diacylglycerol that takes place in the endoplasmic reticulum. This second route may supplement this pathway. All membrane-localized enzymes are coloured dark green in the image. First, dihydroxyacetone phosphate (or glycerone phosphate) from glycolysis is used by the cytosolic enzyme glycerol-3-phosphate dehydrogenase [NAD(+)] to synthesize sn-glycerol 3-phosphate. Second, the mitochondrial outer membrane enzyme glycerol-3-phosphate acyltransferase esterifies an acyl-group to the sn-1 position of sn-glycerol 3-phosphate to form 1-acyl-sn-glycerol 3-phosphate (lysophosphatidic acid or LPA). Third, the enzyme 1-acyl-sn-glycerol-3-phosphate acyltransferase converts LPA into phosphatidic acid (PA or 1,2-diacyl-sn-glycerol 3-phosphate) by esterifying an acyl-group to the sn-2 position of the glycerol backbone. PA is then transferred to the inner mitochondrial membrane to continue cardiolipin synthesis. Fourth, magnesium-dependent phosphatidate cytidylyltransferase catalyzes the conversion of PA into CDP-diacylglycerol. Fifth, CDP-diacylglycerol--glycerol-3-phosphate 3-phosphatidyltransferase synthesizes phosphatidylglycerophosphate (PGP). Sixth, phosphatidylglycerophosphatase and protein-tyrosine phosphatase dephosphorylates PGP to form phosphatidylglycerol (PG). Last, cardiolipin synthase catalyzes the synthesis of cardiolipin by transferring a phosphatidyl group from a second CDP-diacylglycerol to PG. It requires a divalent metal cation cofactor.

References
PMID 3027100, PMID 3755721, PMID 3015943, PMID 1721057, PMID 16682971, PMID 16141072